Arginine and proline metabolism in Thiobacillus denitrificans ATCC 25259
Subsystem of Seed292415_3_SEED_model (MedicineAndTheMicrobiome/AnalysisTools), a genome-scale metabolic model of Thiobacillus denitrificans ATCC 25259. It holds 16 reactions and 14 genes.
The model file names no subsystems; reactions are grouped by the subsystem or pathway that their identifiers have in BiGG, VMH, KEGG or MetaCyc, so a group may be only a fragment of its pathway.

1. L-Proline:NADP+ 5-oxidoreductase (rxn00931_c0), EC 1.5.1.2
   NADP + L-Proline <-> H+ + 1-Pyrroline-5-carboxylate + NADPH  (cytosol)
   Genes: 0000000.0.peg.2490

2. L-Proline:NAD+ 5-oxidoreductase (rxn00929_c0), EC 1.5.1.2
   L-Proline + NAD <-> H+ + NADH + 1-Pyrroline-5-carboxylate  (cytosol)
   Genes: 0000000.0.peg.2490

3. L-Arginine amidinohydrolase (rxn00394_c0), EC 3.5.3.1
   H2O + L-Arginine <-> Urea + Ornithine  (cytosol)
   Genes: 0000000.0.peg.846

4. N2-Acetyl-L-ornithine:L-glutamate N-acetyltransferase (rxn01636_c0), EC 2.3.1.35
   L-Glutamate + N-Acetylornithine <-> Ornithine + N-Acetyl-L-glutamate  (cytosol)
   Genes: 0000000.0.peg.750

5. Carbamoyl-phosphate:L-ornithine carbamoyltransferase (rxn01019_c0), EC 2.1.3.3
   Ornithine + Carbamoylphosphate -> 2 H+ + Phosphate + Citrulline  (cytosol)
   Genes: 0000000.0.peg.1946

6. L-Ornithine carboxy-lyase (rxn00470_c0), EC 4.1.1.17
   H+ + Ornithine -> Putrescine + CO2  (cytosol)
   Genes: 0000000.0.peg.2282

7. ATP:N-acetyl-L-glutamate 5-phosphotransferase (rxn01917_c0), EC 2.7.2.8
   H+ + ATP + N-Acetyl-L-glutamate <-> n-acetylglutamyl-phosphate + ADP  (cytosol)
   Genes: 0000000.0.peg.2759

8. N-Acetyl-L-glutamate-5-semialdehyde:NADP+ 5-oxidoreductase (rxn02465_c0), EC 1.2.1.38
   n-acetylglutamyl-phosphate + NADPH -> NADP + 2-Acetamido-5-oxopentanoate + Phosphate  (cytosol)
   Genes: 0000000.0.peg.1026

9. N2-Acetyl-L-ornithine:2-oxoglutarate aminotransferase (rxn01637_c0), EC 2.6.1.11
   2-Oxoglutarate + N-Acetylornithine <-> 2-Acetamido-5-oxopentanoate + L-Glutamate  (cytosol)
   Genes: 0000000.0.peg.1947

10. Acetyl-CoA:L-glutamate N-acetyltransferase (rxn00192_c0), EC 2.3.1.1
   L-Glutamate + Acetyl-CoA -> H+ + N-Acetyl-L-glutamate + CoA  (cytosol)
   Genes: 0000000.0.peg.750

11. N-succinyl-L-glutamate amidohydrolase (rxn00291_c0), EC 3.5.1.96
   N-Succinyl-L-glutamate + H2O <-> Succinate + L-Glutamate  (cytosol)
   Genes: 0000000.0.peg.2452

12. ATP:L-glutamate 5-phosphotransferase (rxn00179_c0), EC 2.7.2.11
   H+ + ATP + L-Glutamate <-> L-Glutamyl 5-phosphate + ADP  (cytosol)
   Genes: 0000000.0.peg.1120

13. L-Glutamate-5-semialdehyde:NADP+ 5-oxidoreductase (phosphorylationg) (rxn02373_c0), EC 1.2.1.41
   L-Glutamyl 5-phosphate + NADPH -> L-Glutamate5-semialdehyde + NADP + Phosphate  (cytosol)
   Genes: 0000000.0.peg.2515

14. L-glutamate 5-semialdehyde dehydratase (spontaneous) (rxn02374_c0)
   L-Glutamate5-semialdehyde -> H+ + H2O + 1-Pyrroline-5-carboxylate  (cytosol)
   Genes: 0000000.0.peg.0

15. Urea-1-carboxylate amidohydrolase (rxn00002_c0), EC 3.5.1.54
   3 H+ + Allophanate + H2O -> 2 NH3 + 2 CO2  (cytosol)
   Genes: 0000000.0.peg.2368 and 0000000.0.peg.2369

16. L-Arginine carboxy-lyase (rxn00405_c0), EC 4.1.1.19
   H+ + L-Arginine -> CO2 + Agmatine  (cytosol)
   Genes: 0000000.0.peg.2282